GintestinalisAssemblageADH (maureencarey/paradigm): Alternate Carbon Metabolism
Organism: an organism or community that the file does not name
31 reactions and 28 genes.
The model file names no subsystems; reactions are grouped by the subsystem or pathway that their identifiers have in BiGG, VMH, KEGG or MetaCyc, so a group may be only a fragment of its pathway.

- ATP + D-Ribose → ADP + H+ + Alpha-D-Ribose 5-phosphate in the cytosol. Ribokinase (EC 2.7.1.15), encoded by DHA2_152328-t26_1-p1. MetaNetX MNXR103431.
- ATP + Deoxyribose → 2-Deoxy-D-ribose 5-phosphate + ADP + H+ in the cytosol. Deoxyribokinase (EC 2.7.1.15), encoded by DHA2_152328-t26_1-p1. KEGG R02750; MetaNetX MNXR97781.
- 2-Deoxy-D-ribose 5-phosphate → Acetaldehyde + Glyceraldehyde 3-phosphate in the cytosol. Deoxyribose-phosphate aldolase (EC 4.1.2.4), encoded by DHA2_15127-t26_1-p1. Rhea 12821, 12824; KEGG R01066; MetaNetX MNXR97787.
- Methanol + NAD+ → Formaldehyde + H+ + NADH in the cytosol. Alcohol dehydrogenase (methanol) (EC 1.1.1.244), encoded by DHA2_13350-t26_1-p1. Rhea 19404, 19403; KEGG R00605; MetaNetX MNXR95708.
- D Arabinose → D-Ribulose in the cytosol. L-fucose isomerase (EC 5.3.1.3), encoded by DHA2_153379-t26_1-p1. Rhea 13850, 13852; KEGG R01577; MetaNetX MNXR95909.
- Dihydroxyacetone + Phosphoenolpyruvate → Dihydroxyacetone phosphate + Pyruvate in the cytosol. Dihydroxyacetone phosphotransferase (EC 2.7.1.121), encoded by DHA2_9909-t26_1-p1. Rhea 18382, 18381; KEGG R01012; MetaNetX MNXR97364.
- D-Tagatose 1,6-biphosphate → Dihydroxyacetone phosphate + Glyceraldehyde 3-phosphate in the cytosol. Tagatose-bisphosphate aldolase (EC 4.1.2.40), encoded by DHA2_11043-t26_1-p1. Rhea 22948, 22950; KEGG R01069; MetaNetX MNXR104798.
- Butanol + NAD+ → Butanal + H+ + NADH in the cytosol. Alcohol dehydrogenase (butanol) (EC 1.1.1.-), encoded by DHA2_13350-t26_1-p1 or DHA2_93358-t26_1-p1. Rhea 33199, 33201; KEGG R03544; MetaNetX MNXR95728.
- 2,5-diketo-D-gluconate + H+ + NADPH → 2-Dehydro-L-gulonate + NADP+ in the cytosol. 2,5-diketo-D-gluconate reductase, encoded by DHA2_7260-t26_1-p1. MetaNetX MNXR97489.
- D-Glucosamine 6-phosphate + H2O → D-Fructose 6-phosphate + Ammonium in the cytosol. Glucosamine-6-phosphate deaminase (EC 3.5.99.6), encoded by DHA2_10829-t26_1-p1 or DHA2_152372-t26_1-p1. KEGG R00765; MetaNetX MNXR99905.
- 2-Phosphoglycolate + H2O → Glycolate + Phosphate in the cytosol. Phosphoglycolate phosphatase (EC 3.1.3.18), encoded by DHA2_14841-t26_1-p1 or DHA2_150375-t26_1-p1. Rhea 14371, 14369; KEGG R01334; MetaNetX MNXR102543.
- UDPglucose → UDPgalactose in the cytosol. UDPglucose 4-epimerase (EC 5.1.3.2), encoded by DHA2_7982-t26_1-p1. Rhea 22168, 22171; KEGG R00291; MetaNetX MNXR105057.
- D-Glyceraldehyde + H+ + NADH → Glycerol + NAD+ in the cytosol. Alcohol dehydrogenase (glycerol) (EC 1.1.1.72, 1.1.1.21), encoded by (DHA2_13350-t26_1-p1 and DHA2_3593-t26_1-p1) or DHA2_13350-t26_1-p1 or DHA2_7260-t26_1-p1. Rhea 30029, 30030; KEGG R01036; MetaNetX MNXR95709.
- ATP + Glycerol → ADP + Glycerol 3-phosphate + H+ in the cytosol. Glycerol kinase (EC 2.7.1.30), encoded by DHA2_8173-t26_1-p1. Rhea 21646, 21647; KEGG R00847; MetaNetX MNXR100348.
- D-Allose 6-phosphate → Allulose 6-phosphate in the cytosol. Allose 6-phosphate isomerase (EC 5.3.1.6), encoded by DHA2_27614-t26_1-p1. Rhea 28433, 28432; KEGG R09030; MetaNetX MNXR95766.
- Maltose + Maltotriose → D-Glucose + Maltotetraose in the cytosol. Amylomaltase (maltotriose) (EC 2.4.1.25), encoded by DHA2_150367-t26_1-p1. MetaNetX MNXR95800.
- Maltose + Maltotetraose → D-Glucose + Maltopentaose in the cytosol. Amylomaltase (maltotetraose) (EC 2.4.1.25), encoded by DHA2_150367-t26_1-p1. MetaNetX MNXR95801.
- Maltopentaose + Phosphate → D-Glucose 1-phosphate + Maltotetraose in the cytosol. Maltodextrin phosphorylase (maltopentaose) (EC 2.4.1.1), encoded by DHA2_6226-t26_1-p1. Rhea 29647, 29650; MetaNetX MNXR101632.
- D-Glucose 1-phosphate → D-Glucose 6-phosphate in the cytosol. Phosphoglucomutase (EC 5.4.2.8, 5.4.2.2, 5.4.2.5), encoded by DHA2_12220-t26_1-p1 or DHA2_16069-t26_1-p1 or DHA2_17254-t26_1-p1 or DHA2_8822-t26_1-p1. KEGG R08639; MetaNetX MNXR102548.
- Maltose + Maltopentaose → D-Glucose + Maltohexaose in the cytosol. Amylomaltase (maltopentaose) (EC 2.4.1.25), encoded by DHA2_150367-t26_1-p1. MetaNetX MNXR95802.
- Maltohexaose + Phosphate → D-Glucose 1-phosphate + Maltopentaose in the cytosol. Maltodextrin phosphorylase (maltohexaose) (EC 2.4.1.1), encoded by DHA2_6226-t26_1-p1. Rhea 29686, 29684; MetaNetX MNXR101633.
- Maltose + Maltohexaose → D-Glucose + Maltoheptaose in the cytosol. Amylomaltase (maltohexaose) (EC 2.4.1.25), encoded by DHA2_150367-t26_1-p1. MetaNetX MNXR95803.
- Maltoheptaose + Phosphate → D-Glucose 1-phosphate + Maltohexaose in the cytosol. Maltodextrin phosphorylase (maltoheptaose) (EC 2.4.1.1), encoded by DHA2_6226-t26_1-p1. MetaNetX MNXR101634.
- H+ + L-Lactaldehyde + NADH → (S)-Propane-1,2-diol + NAD+ in the cytosol. Lacaldehyde reductase (S-propane-1,2-diol forming) (EC 1.1.1.77), encoded by DHA2_13350-t26_1-p1 or DHA2_152562-t26_1-p1 or DHA2_3593-t26_1-p1 or DHA2_3861-t26_1-p1. Rhea 15933, 15936; KEGG R02258; MetaNetX MNXR95714.
- D-Mannose 1-phosphate → D-Mannose 6-phosphate in the cytosol. Phosphomannomutase (EC 5.4.2.8), encoded by DHA2_152951-t26_1-p1 or DHA2_16069-t26_1-p1 or DHA2_17254-t26_1-p1. Rhea 11143, 11141; KEGG R01818; MetaNetX MNXR101729.
- Alpha-D-Ribose 1-phosphate → Alpha-D-Ribose 5-phosphate in the cytosol. Phosphopentomutase (EC 5.4.2.2, 5.4.2.7), encoded by DHA2_16069-t26_1-p1 or DHA2_17254-t26_1-p1. MetaNetX MNXR103115.
- UDPglucose → Glycogen C6H10O5 + H+ + UDP in the cytosol. Glycogen synthase  UDPGlc, encoded by DHA2_104031-t26_1-p1. MetaNetX MNXR100224.
- Glycogen C6H10O5 + H2O → D-Glucose in the cytosol. Glucan 1 4 alpha glucosidase, encoded by DHA2_10885-t26_1-p1. MetaNetX MNXR100180.
- H2O + UDPglucose → 1 4 alpha D Glucosyl n + H+ + UDP in the cytosol. Glycogen  starch  synthase, encoded by DHA2_104031-t26_1-p1. MetaNetX MNXR100347.
- 1 4 alpha D Glucosyl n → Glycogen C6H10O5 + H2O in the cytosol. 1 4 alpha glucan branching enzyme, encoded by DHA2_15823-t26_1-p1. MetaNetX MNXR100054.
- L-Glutamate + Glyoxylate → 2-Oxoglutarate + Glycine in the cytosol. Glycine transaminase (EC 2.6.1.4, 2.6.1.44), no gene assigned. Rhea 14091, 14090; KEGG R00372; MetaNetX MNXR100364.

Genes: DHA2_6226-t26_1-p1, DHA2_152328-t26_1-p1, DHA2_13350-t26_1-p1, DHA2_153379-t26_1-p1, DHA2_9909-t26_1-p1, DHA2_15127-t26_1-p1, DHA2_11043-t26_1-p1, DHA2_93358-t26_1-p1, DHA2_150367-t26_1-p1, DHA2_7260-t26_1-p1, DHA2_10829-t26_1-p1, DHA2_152372-t26_1-p1, DHA2_8173-t26_1-p1, DHA2_14841-t26_1-p1, DHA2_150375-t26_1-p1, DHA2_7982-t26_1-p1, DHA2_3593-t26_1-p1, DHA2_27614-t26_1-p1, DHA2_152562-t26_1-p1, DHA2_3861-t26_1-p1, DHA2_12220-t26_1-p1, DHA2_16069-t26_1-p1, DHA2_17254-t26_1-p1, DHA2_8822-t26_1-p1, DHA2_152951-t26_1-p1, DHA2_15823-t26_1-p1, DHA2_10885-t26_1-p1, DHA2_104031-t26_1-p1